One subsystem of 1254.353 (emmamglass/ProbioticsAndWomensHealth), a genome-scale metabolic model of Pediococcus acidilactici: 4 reactions and 5 genes.
The model file names no subsystems; reactions are grouped by the subsystem or pathway that their identifiers have in BiGG, VMH, KEGG or MetaCyc, so a group may be only a fragment of its pathway.
Gene identifiers with a prefix, such as ipo:Ilyop_1568, appear to be sequence matches in KEGG and can belong to other species.

1. L-Arogenate hydro-lyase (decarboxylating), EC 4.2.1.51, 4.2.1.91
   Pretyrosine + H+ → L-Phenylalanine + H2O + CO2  (cytosol)
   Genes: ipo:Ilyop_1568 or yre:HEC60_22485 or anx:ACH33_05130

2. ANPRT, EC 2.4.2.18
   Anthranilate + PRPP → N-5-phosphoribosyl-anthranilate + PPi + H+  (cytosol)
   Genes: daa:AKL17_1428

3. L-arogenate:2-oxoglutarate aminotransferase, EC 2.6.1.57, 2.6.1.78
   Oxaloacetate + Pretyrosine ⇌ L-Aspartate + Prephenate  (cytosol)
   Genes: mdv:C5Q96_00430

4. Prephenate Dehydratase, EC 4.2.1.51, 4.2.1.91
   Prephenate + H+ → Phenylpyruvate + H2O + CO2  (cytosol)
   Genes: ipo:Ilyop_1568 or yre:HEC60_22485 or anx:ACH33_05130

Subsystem: Phenylalanine, tyrosine and tryptophan biosynthesis